Faecalibacterium_SEED_model (itsamit/Type-2-diabetes): Arginine and proline metabolism
Organism: an organism or community that the file does not name
18 reactions and 13 genes.
The model file names no subsystems; reactions are grouped by the subsystem or pathway that their identifiers have in BiGG, VMH, KEGG or MetaCyc, so a group may be only a fragment of its pathway.

1. ATP:L-glutamate 5-phosphotransferase (rxn00179_c0), EC 2.7.2.11
   ATP + L-Glutamate <=> ADP + L-Glutamyl 5-phosphate  (cytosol_0)
   Genes: fig|6666666.1102738.peg.331

2. L glutamate 5 semialdehyde NADP plus 5 oxidoreductase phosphorylating (rxn02373_c0), EC 1.2.1.41
   NADPH + H+ + L-Glutamyl 5-phosphate => NADP + Phosphate + L-Glutamate5-semialdehyde  (cytosol_0)
   Genes: fig|6666666.1102738.peg.332

3. L-glutamate 5-semialdehyde dehydratase (spontaneous) (rxn02374_c0)
   L-Glutamate5-semialdehyde => H2O + H+ + 1-Pyrroline-5-carboxylate  (cytosol_0)
   Genes: unknown gene

4. L-Proline:NADP+ 5-oxidoreductase (rxn00931_c0), EC 1.5.1.2
   NADP + L-Proline <=> NADPH + 2 H+ + 1-Pyrroline-5-carboxylate  (cytosol_0)
   Genes: fig|6666666.1102738.peg.330

5. L-Proline:NAD+ 5-oxidoreductase (rxn00929_c0), EC 1.5.1.2
   NAD + L-Proline <=> NADH + 2 H+ + 1-Pyrroline-5-carboxylate  (cytosol_0)
   Genes: fig|6666666.1102738.peg.330

6. L-Ornithine:2-oxo-acid aminotransferase (rxn00467_c0), EC 2.6.1.13
   L-Glutamate + L-Glutamate5-semialdehyde => 2-Oxoglutarate + Ornithine  (cytosol_0)
   Genes: unknown gene

7. N2-Acetyl-L-ornithine:L-glutamate N-acetyltransferase (rxn01636_c0), EC 2.3.1.35
   L-Glutamate + N-Acetylornithine <=> Ornithine + N-Acetyl-L-glutamate  (cytosol_0)
   Genes: fig|6666666.1102738.peg.38

8. L ornithine carboxy lyase putrescine forming (rxn00470_c0), EC 4.1.1.17
   Ornithine + H+ => CO2 + Putrescine  (cytosol_0)
   Genes: fig|6666666.1102738.peg.1484

9. Carbamoyl-phosphate:L-ornithine carbamoyltransferase (rxn01019_c0), EC 2.1.3.3
   Ornithine + Carbamoylphosphate => Phosphate + H+ + Citrulline  (cytosol_0)
   Genes: fig|6666666.1102738.peg.2858 or fig|6666666.1102738.peg.41

10. Acetyl-CoA:L-glutamate N-acetyltransferase (rxn00192_c0), EC 2.3.1.1
   Acetyl-CoA + L-Glutamate => CoA + H+ + N-Acetyl-L-glutamate  (cytosol_0)
   Genes: fig|6666666.1102738.peg.38

11. Creatinine iminohydrolase (rxn02090_c0), EC 3.5.4.1, 3.5.4.21
   H2O + H+ + Creatinine <=> NH3 + N-Methylhydantoin  (cytosol_0)
   Genes: fig|6666666.1102738.peg.2870

12. 1-Pyrroline-4-hydroxy-2-carboxylate aminohydrolase (decyclizing) (rxn01635_c0), EC 3.5.4.22
   NH3 + 2,5-Dioxopentanoate => H2O + H+ + 1-Pyrroline-4-hydroxy-2-carboxylate  (cytosol_0)
   Genes: fig|6666666.1102738.peg.2868

13. gamma-glutamyl-gamma aminobutyric acid dehydrogenase (rxn05127_c0), EC 1.2.1.-
   H2O + NADP + gamma-glutamyl-gamma-butyraldehyde => NADPH + 2 H+ + gamma-Glutamyl-GABA  (cytosol_0)
   Genes: fig|6666666.1102738.peg.217

14. L arginine carboxy lyase agmatine forming (rxn00405_c0), EC 4.1.1.19
   L-Arginine + H+ => CO2 + Agmatine  (cytosol_0)
   Genes: fig|6666666.1102738.peg.1392

15. Agmatine amidinohydrolase (rxn00858_c0), EC 3.5.3.11
   H2O + Agmatine => Urea + Putrescine  (cytosol_0)
   Genes: fig|6666666.1102738.peg.1394

16. 4-aminobutanal:NAD+ 1-oxidoreductase (rxn01851_c0), EC 1.2.1.-, 1.2.1.19, 1.2.1.3
   H2O + NAD + 4-Aminobutanal => NADH + 2 H+ + GABA  (cytosol_0)
   Genes: fig|6666666.1102738.peg.217

17. rxn05126 (rxn05126_c0), EC 1.2.1.-
   H2O + NAD + gamma-glutamyl-gamma-butyraldehyde => NADH + 2 H+ + gamma-Glutamyl-GABA  (cytosol_0)
   Genes: fig|6666666.1102738.peg.217

18. N acetyl L glutamate 5 semialdehyde NADP plus 5 oxidoreductase phosphrylating (rxn02465_c0), EC 1.2.1.38
   NADPH + H+ + n-acetylglutamyl-phosphate => NADP + Phosphate + 2-Acetamido-5-oxopentanoate  (cytosol_0)
   Genes: fig|6666666.1102738.peg.37